One subsystem of 698959.3 (emmamglass/bacterialvaginosis_interactions), a genome-scale metabolic model of Gardnerella pickettii 00703C2mash: 4 reactions and 6 genes.
The model file names no subsystems; reactions are grouped by the subsystem or pathway that their identifiers have in BiGG, VMH, KEGG or MetaCyc, so a group may be only a fragment of its pathway.
Identifiers like goq:ACH46_11765 are KEGG genes, often of other species, which seem to stand in for this genome's matching genes.

reaction | equation | compartment | EC | gene rule | PMID
Sn-Glycerol-3-Phosphate Phosphohydrolase | Glycerol-3-phosphate + H2O -> Glycerol + Phosphate | cytosol | 3.1.3.21 | goq:ACH46_11765 or gvh:HMPREF9231_0959 | -
Phosphatidylglycerol:Membrane-Derived-Oligosaccharide-D-Glucose Glycerophosphotransferase | Diglucosyl-diacylglycerol + Phosphatidylglycerol <-> Glycerophosphoglycoglycerolipid + 1,2-Diacyl-sn-glycerol | cytosol | 2.7.8.20 | ctet:BN906_02139 | -
ATP:1,2-diacylglycerol 3-phosphotransferase | 1,2-Diacyl-sn-glycerol + ATP <-> 1,2-diacyl-sn-glycerol 3-phosphate + ADP + H+ | cytosol | 2.7.1.107 | bado:BBMN23_0398 or apr:Apre_0330 | -
UDPglucose:1,2-diacylglycerol 3-D-glucosyltransferase | UDP-glucose + 1,2-Diacyl-sn-glycerol <-> Glcbeta1->3acyl2Gro + UDP | cytosol | 2.4.1.157, 2.4.1.336 | gvg:HMPREF0421_20434 | -

Genes: bado:BBMN23_0398, apr:Apre_0330, goq:ACH46_11765, gvh:HMPREF9231_0959, gvg:HMPREF0421_20434, ctet:BN906_02139

Subsystem: Glycerolipid metabolism